Fructose and mannose metabolism in Fructilactobacillus sanfranciscensis TMW 1.1304
Subsystem of Lactobacillus sanfranciscensis TMW 1.1304 (Tjmoutinho/Lactobacillus), a genome-scale metabolic model of Fructilactobacillus sanfranciscensis TMW 1.1304. It holds 4 reactions and 4 genes.
The model file names no subsystems; reactions are grouped by the subsystem or pathway that their identifiers have in BiGG, VMH, KEGG or MetaCyc, so a group may be only a fragment of its pathway.

1. ATP:D-glyceraldehyde 3-phosphotransferase (rxn00780_c), EC 2.7.1.28
   ATP + D-Glyceraldehyde <=> ADP + H+ + Glyceraldehyde3-phosphate  (cytosol)
   Genes: 714313_._3_._peg_._1266

2. D-Glucitol:NAD+ 2-oxidoreductase (rxn00634_c), EC 1.1.1.124, 1.1.1.138, 1.1.1.14
   NAD + Sorbitol <=> NADH + H+ + D-Fructose  (cytosol)
   Genes: 714313_._3_._peg_._265

3. ATP:D-fructose 1-phosphotransferase (rxn00627_c), EC 2.7.1.3
   ATP + D-Fructose <=> ADP + H+ + D-fructose-1-phosphate  (cytosol)
   Genes: 714313_._3_._peg_._309

4. L-Rhamnulose-1-phosphate lactaldehyde-lyase (rxn01621_c), EC 4.1.2.19
   L-Rhamnulose 1-phosphate <=> Glycerone-phosphate + L-Lactaldehyde  (cytosol)
   Genes: 714313_._3_._peg_._218

Genes: 714313_._3_._peg_._1266, 714313_._3_._peg_._309, 714313_._3_._peg_._265, 714313_._3_._peg_._218